1496.5986.PATRIC.KEGGprot.bhi (csbl/cdifficile_diet_interactions): Chloroalkane and chloroalkene degradation
Organism: an organism or community that the file does not name
7 reactions and 9 genes.
The model file names no subsystems; reactions are grouped by the subsystem or pathway that their identifiers have in BiGG, VMH, KEGG or MetaCyc, so a group may be only a fragment of its pathway.
Identifiers like mzi:HWN40_01995 are KEGG genes, often of other species, which seem to stand in for this genome's matching genes.

reaction | equation | compartment | EC | gene rule | PMID
rxn06926_c: Reduced Ferredoxin:Acetylene Oxidoreductase (Atp-Hydrolysing) | Ethyne + H2O + ATP + H+ + Reducedferredoxin ⇌ Ethylene + ADP + Phosphate + Oxidizedferredoxin | cytosol | 1.18.6.1 | mzi:HWN40_01995 or metf:CFE53_03355 | -
rxn14089_c: cis-3-Chloro-2-propene-1-ol:NAD+ oxidoreductase | cis-3-Chloro-2-propene-1-ol + NAD ⇌ cis-3-Chloroallyl aldehyde + NADH + H+ | cytosol | 1.1.1.1 | pdc:CDIF630_03250 or pfu:PF0075 or pdc:CDIF630_03291 or toc:Toce_0214 or cdf:CD630_03340 | -
rxn06890_c: rxn06890 | H2O + cis-3-Chloroallyl aldehyde → cis-3-Chloroacrylic acid + 3 H+ | cytosol | 1.2.1.3 | cdf:CD630_22060 | -
rxn03598_c: Chloroacetaldehyde:NAD+ oxidoreductase | 2-Chloroethanal + H2O + NAD ⇌ Chloroacetic acid + NADH + 2 H+ | cytosol | 1.2.1.-, 1.2.1.3 | cdf:CD630_22060 | -
rxn03790_c: rxn03790 | PCE + H+ ⇌ TCE + Cl- | cytosol | 1.97.1.8 | shal:SHALO_1495 | -
rxn03792_c: rxn03792 | TCE + H+ ⇌ cis-1,2-Dichloroethene + Cl- | cytosol | 1.97.1.8 | shal:SHALO_1495 | -
rxn03791_c: rxn03791 | H+ + TCE ⇌ trans-1,2-Dichloroethene + Cl- | cytosol | 1.97.1.8 | shal:SHALO_1495 | -